One subsystem of AGORA2 Cutibacterium acnes HL005PA2, a genome-scale metabolic model of Cutibacterium acnes HL005PA2, version 2.01: 5 reactions and 24 genes.

- ATP + proton + Propionate -> Propinol adenylate + Diphosphate in the cytosol. Propanoate:CoA ligase (AMP-forming) irreversible, encoded by HMPREF9595_RS07965 or HMPREF9595_RS11975 or HMPREF9595_RS07960.
- Propinol adenylate + Coenzyme A <-> AMP + proton + Propanoyl-CoA in the cytosol. Propinol Adenylate:Coa Ligase (AMP-Forming) Ec:6.2.1.17 Ec:6.2.1.1, encoded by HMPREF9595_RS07965 or HMPREF9595_RS07960 or HMPREF9595_RS11975.
- ATP + D-glycerate -> 3-Phospho-D-glycerate + ADP + proton in the cytosol. ATP:(R)-Glycerate 3-Phosphotransferase Ec:2.7.1.31, encoded by (HMPREF9595_RS04610 or HMPREF9595_RS07785 or HMPREF9595_RS12145 or HMPREF9595_RS0111560 or HMPREF9595_RS02155 or HMPREF9595_RS05600 or HMPREF9595_RS08905 or HMPREF9595_RS12285 or HMPREF9595_RS07725 or HMPREF9595_RS08865 or HMPREF9595_RS04150 or HMPREF9595_RS08070 or HMPREF9595_RS00290 or HMPREF9595_RS01515 or WP_075260966.1 or HMPREF9595_RS11845 or HMPREF9595_RS07775 or HMPREF9595_RS09575) or (WP_002524933.1 or HMPREF9595_RS09530).
- Isocitrate + Nicotinamide adenine dinucleotide phosphate <-> oxalatosuccinate(3-) + proton + Nicotinamide adenine dinucleotide phosphate - reduced in the cytosol. Isocitrate:NADP+ Oxidoreductase (Decarboxylating) Ec:1.1.1.42, encoded by HMPREF9595_RS00575.
- oxalatosuccinate(3-) + proton -> 2-Oxoglutarate + Carbon dioxide in the cytosol. Oxalosuccinate:NADP+ Oxidoreductase (Decarboxylating) Ec:1.1.1.42, encoded by HMPREF9595_RS00575.

Subsystem: Unassigned